One subsystem of Path2Models BMID000000140927, a genome-scale metabolic model of Streptococcus pyogenes serotype M2 (strain MGAS10270): 14 reactions and 23 genes.
The model assigns no subsystems; reactions are grouped by the KEGG pathway of their KEGG reaction, so a group may be only a fragment of its pathway. Arrows are two-way because the pipeline did not curate directions.

reaction | equation | compartment | EC | gene rule | PMID
acetyl-CoA:acetoacetyl-CoA C-acetyltransferase (thioester-hydrolysing, carboxymethyl-forming) | H(+) + CoA + (3S)-3-hydroxy-3-methylglutaryl-CoA(5-) ⇌ acetoacetyl-CoA(4-) + H2O + acetyl-CoA(4-) | intracellular | 2.3.3.10, 4.1.3.5 | MGAS10270_Spy0745 | -
Acetyl-CoA:acetyl-CoA C-acetyltransferase | CoA + acetoacetyl-CoA(4-) ⇌ 2 acetyl-CoA(4-) | intracellular | 2.3.1.16, 2.3.1.9 | MGAS10270_Spy0121 or MGAS10270_Spy0433 or MGAS10270_Spy1461 | -
ATP:4-(Cytidine 5'-diphospho)-2-C-methyl-D-erythritol 2-phosphotransferase | H(+) + 4-CDP-2-C-methyl-D-erythritol 2-phosphate + ADP ⇌ 4-CDP-2-C-methyl-D-erythritol(2-) + ATP | intracellular | 2.7.1.148 | MGAS10270_Spy0077 or MGAS10270_Spy0078 or MetaCyc_GHYF_124_MONOMER or MetaCyc_GHYF_125_MONOMER | -
(R)-Mevalonate:NAD+ oxidoreductase (CoA-acetylating) | 2 H(+) + 2 NADH(2-) + (3S)-3-hydroxy-3-methylglutaryl-CoA(5-) ⇌ CoA + (R)-mevalonate + 2 NAD(+) | intracellular | 1.1.1.88 | MGAS10270_Spy0744 | -
ATP:(R)-mevalonate 5-phosphotransferase | H(+) + (R)-5-phosphonatomevalonate(3-) + ADP ⇌ ATP + (R)-mevalonate | intracellular | 2.7.1.36 | MGAS10270_Spy0740 or MetaCyc_GHYF_792_MONOMER | -
(R)-Mevalonate:NADP+ oxidoreductase (CoA acylating) | 2 H(+) + (3S)-3-hydroxy-3-methylglutaryl-CoA(5-) + 2 NADPH ⇌ CoA + (R)-mevalonate + 2 NADP(+) | intracellular | 1.1.1.34 | MGAS10270_Spy0744 or MetaCyc_GHYF_796_MONOMER | -
Isopentenyl-diphosphate delta3-delta2-isomerase | Dimethylallyl diphosphate ⇌ Isopentenyl diphosphate | intracellular | 5.3.3.2 | MGAS10270_Spy0743 or MetaCyc_GHYF_795_MONOMER | -
ATP:(R)-5-diphosphomevalonate carboxy-lyase (adding ATP; isopentenyl-diphosphate-forming) | H(+) + CO(2) + ADP + Isopentenyl diphosphate + phosphate ⇌ ATP + (R)-Mevalonate-5-diphosphate | intracellular | 4.1.1.33 | MGAS10270_Spy0741 or MetaCyc_GHYF_793_MONOMER | -
ATP:(R)-5-phosphomevalonate phosphotransferase | (R)-Mevalonate-5-diphosphate + ADP ⇌ H(+) + ATP + (R)-5-phosphonatomevalonate(3-) | intracellular | 2.7.4.2 | MGAS10270_Spy0742 or MetaCyc_GHYF_794_MONOMER | -
GPPSYN-RXN | Dimethylallyl diphosphate + Isopentenyl diphosphate ⇌ Geranyl diphosphate + diphosphate(3-) | intracellular | 2.5.1.1, 2.5.1.10, 2.5.1.29 | MGAS10270_Spy1247 or MetaCyc_GHYF_1302_MONOMER | -
Geranyl-diphosphate:isopentenyl-diphosphate geranyltrans-transferase | Geranyl diphosphate + Isopentenyl diphosphate ⇌ diphosphate(3-) + Farnesyl diphosphate | intracellular | 2.5.1.1, 2.5.1.10, 2.5.1.29 | MGAS10270_Spy1247 or MetaCyc_GHYF_1302_MONOMER | -
(2E,6E)-farnesyl-diphosphate:isopentenyl-diphosphate cistransferase (adding 8 isopentenyl units) | Farnesyl diphosphate + 8 Isopentenyl diphosphate ⇌ 8 diphosphate(3-) + Undecaprenyl diphosphate | intracellular | 2.5.1.31 | MGAS10270_Spy1744 or MetaCyc_GHYF_1819_MONOMER | -
trans,trans-Farnesyl-diphosphate:isopentenyl-diphosphate farnesyltranstransferase | Farnesyl diphosphate + Isopentenyl diphosphate ⇌ diphosphate(3-) + Geranylgeranyl diphosphate | intracellular | 2.5.1.29 | MGAS10270_Spy1247 | -
1-Deoxy-D-xylulose-5-phosphate pyruvate-lyase (carboxylating) | H(+) + pyruvate + D-glyceraldehyde 3-phosphate ⇌ CO(2) + 1-deoxy-D-xylulose 5-phosphate(2-) | intracellular | 2.2.1.7 | MetaCyc_GHYF_925_MONOMER | -

Genes: MGAS10270_Spy0121, MGAS10270_Spy0433, MGAS10270_Spy1461, MGAS10270_Spy0745, MGAS10270_Spy0077, MGAS10270_Spy0078, MetaCyc_GHYF_124_MONOMER, MetaCyc_GHYF_125_MONOMER, MGAS10270_Spy0740, MetaCyc_GHYF_792_MONOMER, MGAS10270_Spy0744, MGAS10270_Spy0743, MetaCyc_GHYF_795_MONOMER, MGAS10270_Spy0741, MetaCyc_GHYF_793_MONOMER, MGAS10270_Spy0742, MetaCyc_GHYF_794_MONOMER, MGAS10270_Spy1247, MetaCyc_GHYF_1302_MONOMER, MGAS10270_Spy1744, MetaCyc_GHYF_1819_MONOMER, MetaCyc_GHYF_796_MONOMER, MetaCyc_GHYF_925_MONOMER

Subsystem: Terpenoid backbone biosynthesis